edd-s34l373t13-poxB-2N (JBEI/edd): Methylglyoxal Metabolism
Organism: Escherichia coli str. K-12 substr. MG1655
9 reactions and 8 genes.

1. Aminoacetone:oxygen oxidoreductase(deaminating)(flavin-containing), EC 1.4.3.21, 1.4.3.4, 1.4.3.6
   Aminoacetone + H2O + O2 → Hydrogen peroxide + Methylglyoxal + Ammonium  (cytoplasm)

2. aldose reductase (methylglyoxal), EC 1.1.1, 1.1.1.-
   H+ + Methylglyoxal + NADPH → Acetol + NADP+  (cytoplasm)
   Genes: dkgA [b3012] or dkgB [b0207] or yeaE [b1781] or gpr [b3001]

3. glyoxalase III, EC 4.2.1.130
   H2O + Methylglyoxal → H+ + D-Lactate  (cytoplasm)

4. D-Lactaldehyde:NAD+ 1-oxidoreductase, EC 1.1.1.21
   H+ + Methylglyoxal + NADH → D-Lactaldehyde + NAD+  (cytoplasm)
   Genes: gldA [b3945]

5. lacaldehyde reductase (R-propane-1,2-diol forming), EC 1.1.1.77
   H+ + D-Lactaldehyde + NADH ⇌ (R)-Propane-1,2-diol + NAD+  (cytoplasm)

6. L-Lactaldehyde:NADP+ 1-oxidoreductase, EC 1.1.1.21
   H+ + Methylglyoxal + NADPH → L-Lactaldehyde + NADP+  (cytoplasm)

7. lactoylglutathione lyase, EC 4.4.1.5
   Reduced glutathione + Methylglyoxal → (R)-S-Lactoylglutathione  (cytoplasm)
   Genes: gloA [b1651]

8. hydroxyacylglutathione hydrolase, EC 3.1.2.6
   H2O + (R)-S-Lactoylglutathione → Reduced glutathione + H+ + D-Lactate  (cytoplasm)
   Genes: gloB [b0212]

9. methylglyoxal synthase, EC 4.2.3.3
   Dihydroxyacetone phosphate → Methylglyoxal + Phosphate  (cytoplasm)
   Genes: mgsA [b0963]

Genes: dkgA, dkgB, yeaE, gpr, gloB, gldA, gloA, mgsA